Nitrogen metabolism in Cellulosimicrobium cellulans PSBB019
Subsystem of EMBL GEMs Cellulosimicrobium cellulans PSBB019, a genome-scale metabolic model of Cellulosimicrobium cellulans PSBB019. It holds 6 reactions and 4 genes.
The model file names no subsystems; reactions are grouped by the subsystem or pathway that their identifiers have in BiGG, VMH, KEGG or MetaCyc, so a group may be only a fragment of its pathway.

- Agmatine + H2O => H+ + Ammonium + N-Carbamoylputrescine in the cytosol. Agmatine deaminase (EC 3.5.3.12), no gene assigned.
- 2 H+ + 2 H2O + N-Carbamoylputrescine => Bicarbonate + Ammonium + Putrescine in the cytosol. N-carbamoylputrescine amidohydrolase, encoded by WP_087471575.1.
- Allantoin + H2O => Allantoate + H+ in the cytosol. Allantoinase (EC 3.5.2.5), encoded by WP_087469435.1.
- CO2 + 5,10-Methylenetetrahydrofolate + NADH + Ammonium => Glycine + NAD+ + 5,6,7,8-Tetrahydrofolate in the cytosol. GLYCL 2 (EC 2.1.2.10), encoded by WP_087470488.1.
- CO2 + H2O <=> Carbonic acid in the cytosol. Carboxylic acid dissociation, encoded by WP_087472851.1.
- 2 H+ + H2O + (-)-Ureidoglycolate => CO2 + Glyoxylate + 2 Ammonium in the cytosol. Ureidoglycolate hydrolase (EC 3.5.3.19), no gene assigned.